727.972 (emmamglass/PATHGENN): One carbon pool by folate
Organism: Haemophilus influenzae
15 reactions and 11 genes.
The model file names no subsystems; reactions are grouped by the subsystem or pathway that their identifiers have in BiGG, VMH, KEGG or MetaCyc, so a group may be only a fragment of its pathway.
Identifiers like hiq:CGSHiGG_07810 are KEGG genes, often of other species, which seem to stand in for this genome's matching genes.

1. 5-Formyltetrahydrofolate Cyclo-Ligase, EC 6.3.3.2
   5-Formyltetrahydrofolate + ATP => ADP + Phosphate + 5-10-Methenyltetrahydrofolate  (cytosol)
   Genes: hiq:CGSHiGG_07810

2. N2-Formyl-N1-(5-phospho-D-ribosyl)glycinamide formyltransferase, EC 2.1.2.2
   N-Formyl-GAR + 2 H+ + Tetrahydrofolate <=> 5-10-Methenyltetrahydrofolate + GAR + H2O  (cytosol)
   Genes: hin:HI1428

3. Methenyltetrahydrofolate Cyclohydrolase, EC 3.5.4.9
   H+ + 10-Formyltetrahydrofolate <=> H2O + 5-10-Methenyltetrahydrofolate  (cytosol)
   Genes: hin:HI0609

4. Methylenetetrahydrofolate Dehydrogenase (Nadp+), EC 1.5.1.5
   NADPH + 5-10-Methenyltetrahydrofolate <=> NADP + 5-10-Methylenetetrahydrofolate  (cytosol)
   Genes: hin:HI0609

5. 5-Methyltetrahydrofolate:Nad+ Oxidoreductase, EC 1.5.1.20
   NADH + H+ + 5-10-Methylenetetrahydrofolate <=> NAD + 5-Methyltetrahydrofolate  (cytosol)
   Genes: hin:HI1444

6. 5,10-methylenetetrahydrofolate reductase (FADH)-(NADP), EC 1.5.1.20
   NADPH + H+ + 5-10-Methylenetetrahydrofolate <=> NADP + 5-Methyltetrahydrofolate  (cytosol)
   Genes: hin:HI1444

7. RXN-6321, EC 2.1.2.10
   H+ + 5-Formyltetrahydrofolate => H2O + 5-10-Methenyltetrahydrofolate  (cytosol)
   Genes: bsed:DN745_17140

8. 10-Formyltetrahydrofolate:L-methionyl-tRNA N-formyltransferase, EC 2.1.2.9
   L-Methionyl-tRNA + 10-Formyltetrahydrofolate <=> N-Formylmethionyl-tRNA + H+ + Tetrahydrofolate  (cytosol)
   Genes: hif:HIBPF_16560 or eat:EAT1b_2867 or haxi:HAALTHF_00280n

9. 5,6,7,8-Tetrahydrofolate:Nadp+ Oxidoreductase, EC 1.5.1.3
   Folate + 2 NADPH + 2 H+ <=> 2 NADP + Tetrahydrofolate  (cytosol)
   Genes: hin:HI0899 or this:HZT40_08735

10. 5,6,7,8-tetrahydrofolate:NADP+ oxidoreductase, EC 1.5.1.3
   NADP + Tetrahydrofolate <=> NADPH + H+ + Dihydrofolate  (cytosol)
   Genes: hin:HI0899 or this:HZT40_08735

11. Dihydrofolate:NAD+ oxidoreductase, EC 1.5.1.3
   Dihydrofolate + NAD <=> NADH + H+ + Folate  (cytosol)
   Genes: hin:HI0899 or this:HZT40_08735

12. 5,6,7,8-Tetrahydrofolate:NAD+ oxidoreductase, EC 1.5.1.3
   2 NAD + Tetrahydrofolate <=> 2 NADH + 2 H+ + Folate  (cytosol)
   Genes: hin:HI0899 or this:HZT40_08735

13. Dihydrofolate:NADP+ oxidoreductase, EC 1.5.1.3
   NADP + Dihydrofolate <=> NADPH + H+ + Folate  (cytosol)
   Genes: hin:HI0899 or this:HZT40_08735

14. 5,6,7,8-Tetrahydrofolate:NAD+ oxidoreductase, EC 1.5.1.3
   NADH + H+ + Dihydrofolate <=> NAD + Tetrahydrofolate  (cytosol)
   Genes: hin:HI0899 or this:HZT40_08735

15. Formate--Tetrahydrofolate Ligase, EC 6.3.4.3
   ATP + Formate + Tetrahydrofolate <=> ADP + Phosphate + 10-Formyltetrahydrofolate  (cytosol)
   Genes: asac:ATHSA_0965

Genes: hin:HI1428, hif:HIBPF_16560, eat:EAT1b_2867, haxi:HAALTHF_00280n, hin:HI0899, this:HZT40_08735, hiq:CGSHiGG_07810, bsed:DN745_17140, hin:HI1444, asac:ATHSA_0965, hin:HI0609